Dioxin degradation in Desulfurispirillum indicum (strain ATCC BAA-1389 / S5)
Subsystem of Path2Models BMID000000141389, a genome-scale metabolic model of Desulfurispirillum indicum (strain ATCC BAA-1389 / S5). It holds 2 reactions and 2 genes.
The model assigns no subsystems; reactions are grouped by the KEGG pathway of their KEGG reaction, so a group may be only a fragment of its pathway. Arrows are two-way because the pipeline did not curate directions.

1. acetaldehyde:NAD+ oxidoreductase (CoA-acetylating), EC 1.2.1.10
   H(+) + NADH(2-) + acetyl-CoA(4-) <-> CoA + acetaldehyde + NAD(+)  (intracellular)
   Genes: MetaCyc_GHGZ_1227_MONOMER

2. R03966, EC 5.3.2.-, 5.3.2.6
   (3E)-2-oxohex-3-enedioate <-> (3E)-2-oxohex-3-enedioate  (intracellular)
   Genes: Selin_1330

Genes: Selin_1330, MetaCyc_GHGZ_1227_MONOMER